Arginine and proline metabolism in Escherichia coli (genome 562.61488)
Subsystem of BiGGr 562_61488, a genome-scale metabolic model of Escherichia coli (genome 562.61488). It holds 38 reactions and 39 genes.
The model file names no subsystems; reactions are grouped by the subsystem or pathway that their identifiers have in BiGG, VMH, KEGG or MetaCyc, so a group may be only a fragment of its pathway.

1. acetylornithine deacetylase (ACODA), EC 3.5.1.14, 3.5.1.16
   N(2)-acetyl-L-ornithine + water -> acetate + L-ornithinium(1+)  (cytosol)
   Genes: EEGBOGML_00249

2. ornithine carbamoyltransferase (OCBT2i)
   carbamoyl phosphate(2-) + L-ornithinium(1+) <-> L-citrulline + hydron + hydrogenphosphate  (cytosol)
   Genes: EEGBOGML_00575 or EEGBOGML_00575

3. argininosuccinate synthase (ARGSS), EC 6.3.4.5
   L-aspartate(1-) + ATP(4-) + L-citrulline -> adenosine 5'-monophosphate(2-) + (N(omega)-L-arginino)succinate(1-) + hydron + diphosphate(3-)  (cytosol)
   Genes: EEGBOGML_04451

4. argininosuccinate lyase (ARGSL), EC 4.3.2.1
   (N(omega)-L-arginino)succinate(1-) <-> L-argininium(1+) + fumarate(2-)  (cytosol)
   Genes: EEGBOGML_00252

5. arginine decarboxylase (ARGDC), EC 4.1.1.19
   L-argininium(1+) + hydron -> agmatinium(2+) + carbon dioxide  (cytosol)
   Genes: EEGBOGML_00435

6. agmatinase (AGMT), EC 3.5.3.11
   agmatinium(2+) + water -> 1,4-butanediammonium + carbamimidic acid  (cytosol)
   Genes: EEGBOGML_04101

7. Putrescine Transaminase (PTRCTA), EC 2.6.1.29, 2.6.1.82
   2-oxoglutarate(2-) + 1,4-butanediammonium -> 4-ammoniobutanal + L-glutamate(1-)  (cytosol)
   Genes: EEGBOGML_04350

8. Aminobutyraldehyde dehydrogenase (ABUTD), EC 1.2.1.-, 1.2.1.19, 1.2.1.3
   4-ammoniobutanal + water + NAD(1-) -> gamma-aminobutyric acid + 2 hydron + NADH(2-)  (cytosol)
   Genes: EEGBOGML_02631

9. 4-aminobutyrate transaminase (ABTA), EC 2.6.1.19
   gamma-aminobutyric acid + 2-oxoglutarate(2-) -> L-glutamate(1-) + 4-oxobutanoate  (cytosol)
   Genes: EEGBOGML_03839 or EEGBOGML_02729

10. acetylornithine transaminase (ACOTA), EC 2.6.1.11
   N(2)-acetyl-L-ornithine + 2-oxoglutarate(2-) <-> 2-acetamido-5-oxopentanoate + L-glutamate(1-)  (cytosol)
   Genes: EEGBOGML_02224 or EEGBOGML_04632 or EEGBOGML_03839 or EEGBOGML_02729

11. N-acetyl-g-glutamyl-phosphate reductase (AGPR), EC 1.2.1.38
   2-acetamido-5-oxopentanoate + NADP(3-) + hydrogenphosphate <-> N-acetyl-L-gamma-glutamyl phosphate(3-) + hydron + NADPH(4-)  (cytosol)
   Genes: EEGBOGML_00250

12. glutamate-5-semialdehyde dehydrogenase (G5SD), EC 1.2.1.41
   L-gamma-glutamyl phosphate(2-) + hydron + NADPH(4-) -> L-glutamic 5-semialdehyde zwitterion + NADP(3-) + hydrogenphosphate  (cytosol)
   Genes: EEGBOGML_01047

13. L-glutamate 5-semialdehyde dehydratase (spontaneous) (G5SADs)
   L-glutamic 5-semialdehyde zwitterion -> (S)-1-pyrroline-5-carboxylate + water + hydron  (cytosol)
   Genes: none (spontaneous)

14. adenosylmethionine decarboxylase (ADMDC), EC 4.1.1.50
   (S)-S-adenosyl-L-methionine + hydron -> S-adenosylmethioninaminium + carbon dioxide  (cytosol)
   Genes: EEGBOGML_00878

15. spermidine synthase (SPMS), EC 2.5.1.16
   S-adenosylmethioninaminium + 1,4-butanediammonium -> 5'-S-methyl-5'-thioadenosine + hydron + spermidine(3+)  (cytosol)
   Genes: EEGBOGML_00879

16. methylthioadenosine nucleosidase (MTAN), EC 3.2.2.16, 3.2.2.9
   5'-S-methyl-5'-thioadenosine + water -> S-methyl-5-thio-D-ribofuranose + adenine  (cytosol)
   Genes: EEGBOGML_00922

17. pyrroline-5-carboxylate reductase (P5CR), EC 1.5.1.2
   (S)-1-pyrroline-5-carboxylate + 2 hydron + NADPH(4-) -> NADP(3-) + L-proline  (cytosol)
   Genes: EEGBOGML_01142

18. succinate-semialdehyde dehydrogenase (NADP) (SSALy), EC 1.2.1.16, 1.2.1.79
   water + NADP(3-) + 4-oxobutanoate -> 2 hydron + NADPH(4-) + succinate(2-)  (cytosol)
   Genes: EEGBOGML_02445 or EEGBOGML_03840

19. Succinylarginine dihydrolase (SADH), EC 3.5.3.23
   2 water + 2 hydron + N(2)-(3-carboxylatopropionyl)-L-arginine(1-) -> carbon dioxide + 2 ammonium + N(2)-succinyl-L-ornithinate(1-)  (cytosol)
   Genes: EEGBOGML_02227

20. Succinylornithine transaminase (SOTA), EC 2.6.1.81
   2-oxoglutarate(2-) + N(2)-succinyl-L-ornithinate(1-) -> L-glutamate(1-) + N-succinyl-L-glutamic 5-semialdehyde(2-)  (cytosol)
   Genes: EEGBOGML_02224

21. glutamate 5-kinase (GLU5K), EC 2.7.2.11
   ATP(4-) + L-glutamate(1-) -> ADP(3-) + L-gamma-glutamyl phosphate(2-)  (cytosol)
   Genes: EEGBOGML_01046

22. N-acetylglutamate synthase (ACGS), EC 2.3.1.1
   acetyl-CoA(4-) + L-glutamate(1-) -> N-acetyl-L-glutamate(2-) + coenzyme A(4-) + hydron  (cytosol)
   Genes: EEGBOGML_03975

23. acetylglutamate kinase (ACGK), EC 2.7.2.8
   N-acetyl-L-glutamate(2-) + ATP(4-) -> N-acetyl-L-gamma-glutamyl phosphate(3-) + ADP(3-)  (cytosol)
   Genes: EEGBOGML_00251

24. Ornithine Decarboxylase (ORNDC), EC 4.1.1.17
   hydron + L-ornithinium(1+) -> carbon dioxide + 1,4-butanediammonium  (cytosol)
   Genes: EEGBOGML_04130 or EEGBOGML_01466

25. Succinylglutamic semialdehyde dehydrogenase (SGSAD), EC 1.2.1.71
   water + NAD(1-) + N-succinyl-L-glutamic 5-semialdehyde(2-) -> 2 hydron + NADH(2-) + N-(3-carboxylatopropanoyl)-L-glutamate(3-)  (cytosol)
   Genes: EEGBOGML_02226

26. Succinylglutamate desuccinylase (SGDS), EC 3.5.1.96
   water + N-(3-carboxylatopropanoyl)-L-glutamate(3-) -> L-glutamate(1-) + succinate(2-)  (cytosol)
   Genes: EEGBOGML_02228

27. Proline dehydrogenase (q8) (PROD3)
   L-proline + ubiquinone-8 -> (S)-1-pyrroline-5-carboxylate + hydron + ubiquinol-8  (cytosol)
   Genes: EEGBOGML_03044

28. 1-pyrroline-5-carboxylate dehydrogenase (P5CD), EC 1.2.1.88, 1.5.1.12
   (S)-1-pyrroline-5-carboxylate + 2 water + NAD(1-) -> L-glutamate(1-) + hydron + NADH(2-)  (cytosol)
   Genes: EEGBOGML_03044

29. Glutathionylspermidine synthetase (GSPMDS), EC 6.3.1.8, 6.3.1.9
   ATP(4-) + glutathionate(1-) + spermidine(3+) -> ADP(3-) + glutathionylspermidinium(2+) + hydron + hydrogenphosphate  (cytosol)
   Genes: EEGBOGML_04259

30. Glutathionylspermidine amidase (GSPMDA), EC 3.5.1.-, 3.5.1.78
   glutathionylspermidinium(2+) + water -> glutathionate(1-) + spermidine(3+)  (cytosol)
   Genes: EEGBOGML_04259

31. Spermidine acetyltransferase (SPMDAT1), EC 2.3.1.57
   acetyl-CoA(4-) + spermidine(3+) -> N(1)-acetylspermidinium(2+) + coenzyme A(4-) + hydron  (cytosol)
   Genes: EEGBOGML_02539

32. Spermidine acetyltransferase (N8) (SPMDAT2), EC 2.3.1.57, 2.6.1.29
   acetyl-CoA(4-) + spermidine(3+) -> coenzyme A(4-) + hydron + N(8)-acetylspermidinium(2+)  (cytosol)
   Genes: EEGBOGML_02539

33. aminopropylcadaverine synthase (APCS), EC 2.5.1, 2.5.1.16
   cadaverine(2+) + S-adenosylmethioninaminium -> 5'-S-methyl-5'-thioadenosine + hydron + aminopropylcadaverine(3+)  (cytosol)
   Genes: EEGBOGML_00879

34. succinate-semialdehyde dehydrogenase (NAD) (SSALx), EC 1.2.1.16, 1.2.1.24
   water + NAD(1-) + 4-oxobutanoate -> 2 hydron + NADH(2-) + succinate(2-)  (cytosol)
   Genes: EEGBOGML_02445

35. Arginine succinyltransferase (AST), EC 2.3.1.109
   L-argininium(1+) + succinyl-CoA(5-) -> coenzyme A(4-) + hydron + N(2)-(3-carboxylatopropionyl)-L-arginine(1-)  (cytosol)
   Genes: EEGBOGML_02225

36. carbamoyl-phosphate synthase (glutamine-hydrolysing) (CBPS), EC 6.3.5.5
   2 ATP(4-) + L-glutamine + water + hydrogencarbonate -> 2 ADP(3-) + carbamoyl phosphate(2-) + L-glutamate(1-) + 2 hydron + hydrogenphosphate  (cytosol)
   Genes: EEGBOGML_00788 and EEGBOGML_00789

37. arginine decarboxylase (ARGDCpp), EC 4.1.1.19
   L-argininium(1+) + hydron -> agmatinium(2+) + carbon dioxide  (periplasm)
   Genes: EEGBOGML_04103

38. aminopeptidase (pro-gly) (AMPTASEPG)
   water + L-prolinylglycine zwitterion -> glycine + L-proline  (cytosol)
   Genes: EEGBOGML_03637 or EEGBOGML_03118 or EEGBOGML_00581 or EEGBOGML_01041